# Sulfur metabolism - Staphylococcus aureus subsp. aureus ED133
KEGG pathway sue00920
Organism: Staphylococcus aureus subsp. aureus ED133 (Prokaryotes > Bacteria > Bacilli > Staphylococcus)
Genes are placed on KEGG's reference pathway by orthology. The organism may not use every step.
Class: Metabolism > Energy metabolism

Sulfur is an essential element for life and the metabolism of organic sulfur compounds plays an important role in the global sulfur cycle. Sulfur occurs in various oxidation states ranging from +6 in sulfate to -2 in sulfide (H2S). Sulfate reduction can occur in both an energy consuming assimilatory pathway and an energy producing dissimilatory pathway. The assimilatory pathway, which is found in a wide range of organisms, produces reduced sulfur compounds for the biosynthesis of S-containing amino acids and does not lead to direct excretion of sulfide. In the dissimilatory pathway, which is restricted to obligatory anaerobic bacterial and archaeal lineages, sulfate (or sulfur) is the terminal electron acceptor of the respiratory chain producing large quantities of inorganic sulfide. Both pathways start from the activation of sulfate by reaction with ATP to form adenylyl sulfate (APS). In the assimilatory pathway APS is converted to 3'-phosphoadenylyl sulfate (PAPS) and then reduced to sulfite, and sulfite is further reduced to sulfide by the assimilatory sulfite reductase. In the dissimilatory pathway APS is directly reduced to sulfite, and sulfite is further reduced to sulfide by the dissimilatory sulfite reductase. The capacity for oxidation of sulfur is quite widespread among bacteria and archaea, comprising phototrophs and chemolithoautotrophs. The SOX (sulfur-oxidation) system is a well-known sulfur oxidation pathway and is found in both photosynthetic and non-photosynthetic sulfur-oxidizing bacteria. Green sulfur bacteria and purple sulfur bacteria carry out anoxygenic photosynthesis with reduced sulfur compounds such as sulfide and elemental sulfur, as well as thiosulfate (in some species with the SOX system), as the electron donor for photoautotrophic growth. In some chemolithoautotrophic sulfur oxidizers (such as Thiobacillus denitrificans), it has been suggested that dissimilatory sulfur reduction enzymes operate in the reverse direction, forming a sulfur oxidation pathway from sulfite to APS and then to sulfate.

Cysteine biosynthesis, serine => cysteine (module M00021, complete in this genome):
1) L-Serine => O-Acetyl-L-serine. L-Serine + Acetyl-CoA <=> O-Acetyl-L-serine + CoA (R00586, EC 2.3.1.30). Catalysed by serine O-acetyltransferase: SAOV_0564.
2) O-Acetyl-L-serine + Hydrogen sulfide => L-Cysteine. O-Acetyl-L-serine + Hydrogen sulfide <=> L-Cysteine + Acetate (R00897, EC 2.5.1.47). Catalysed by cysteine synthase: cysK (SAOV_0535).

Further reactions:
- Sulfite <=> Hydrogen sulfide. Hydrogen sulfide + 3 NADP+ + 3 H2O <=> Sulfite + 3 NADPH + 3 H+ (R00858, EC 1.8.1.2). Catalysed by sulfite reductase (NADPH) flavoprotein alpha-component: SAOV_2666c.
- 3'-Phosphoadenylyl sulfate => Adenylyl sulfate. 3'-Phosphoadenylyl sulfate + H2O <=> Adenylyl sulfate + Orthophosphate (R00508, EC 3.1.3.7). Catalysed by bifunctional oligoribonuclease and PAP phosphatase NrnA: SAOV_1691.
- O-Succinyl-L-homoserine + Hydrogen sulfide => Succinate + L-Homocysteine. O-Succinyl-L-homoserine + Hydrogen sulfide <=> L-Homocysteine + Succinate (R01288, EC 2.5.1.48). Catalysed by cystathionine gamma-synthase: SAOV_0383c.
- L-Homocysteine => Hydrogen sulfide. L-Homocysteine + H2O <=> Hydrogen sulfide + Ammonia + 2-Oxobutanoate (R01283, EC 4.4.1.2). Catalysed by cystathionine gamma-lyase / homocysteine desulfhydrase: SAOV_0478.
- Hydrogen sulfide => Polysulfide. n Hydrogen sulfide + n Quinone <=> Polysulfide + n Hydroquinone (R10152, EC 1.8.5.4). Catalysed by sulfide:quinone oxidoreductase: SAOV_0040.
- L-Homoserine => O-Succinyl-L-homoserine. Succinyl-CoA + L-Homoserine <=> CoA + O-Succinyl-L-homoserine (R01777, EC 2.3.1.46). Catalysed by homoserine O-acetyltransferase/O-succinyltransferase: SAOV_0012.
- Alkanesulfonate => Sulfite. Alkanesulfonate + Reduced FMN + Oxygen <=> Aldehyde + FMN + Sulfite + H2O (R07210, EC 1.14.14.5). Catalysed by FMN reductase: SAOV_0364.
- Methanesulfonic acid => Sulfite. Methanesulfonic acid + Reduced FMN + Oxygen <=> FMN + Sulfite + H2O + Formaldehyde (R10206, EC 1.14.14.34, 1.14.14.5). Catalysed by FMN reductase: SAOV_0364.

Modules complete in this genome:
- Cysteine biosynthesis, serine => cysteine (M00021)
